One subsystem of Lachnobacterium_bovis_NK4B19_[LacbovNK4B19_FD]-draft (thh32/MiMiC2), a genome-scale metabolic model of Lachnobacterium bovis NK4B19: 5 reactions and 2 genes.

reaction | equation | compartment | EC | gene rule | PMID
IMP:NAD+ oxidoreductase | H2O + NAD + IMP ⇌ H+ + NADH + XMP | cytosol | 1.1.1.205, 1.2.1.14 | scaffold00014_10960_9566 | -
Deoxyguanosine:orthophosphate ribosyltransferase | Phosphate + Deoxyguanosine ⇌ deoxyribose-1-phosphate + Guanine | cytosol | 2.4.2.2, 2.4.2.4 | scaffold00002_75116_73878 | -
deoxyuridine:orthophosphate 2-deoxy-D-ribosyltransferase | Phosphate + Deoxyuridine ⇌ Uracil + deoxyribose-1-phosphate | cytosol | 2.4.2.2, 2.4.2.4 | scaffold00002_75116_73878 | -
Deoxyinosine:orthophosphate ribosyltransferase | Phosphate + Deoxyinosine ⇌ HYXN + deoxyribose-1-phosphate | cytosol | 2.4.2.2, 2.4.2.4 | scaffold00002_75116_73878 | -
6-thioinosine 5'-monophosphate:NAD+ oxidoreductase | H2O + NAD + 6-Thioinosine 5'-monophosphate ⇌ H+ + NADH + 6-Thioxanthine 5'-monophosphate | cytosol | 1.1.1.205, 1.2.1.14 | scaffold00014_10960_9566 | -

Genes: scaffold00014_10960_9566, scaffold00002_75116_73878

Subsystem: inosine 5'-phosphate degradation